Amino sugar and nucleotide sugar metabolism - Leifsonia xyli subsp. cynodontis DSM 46306
KEGG pathway lxy00520
Organism: Leifsonia xyli subsp. cynodontis DSM 46306 (Prokaryotes > Bacteria > Actinomycetota > Leifsonia)
Derived from the reference map by orthology, which does not show that the pathway is active here.
Class: Metabolism > Glycan biosynthesis and metabolism

UDP-MurNAc biosynthesis, Fru-6P => UDP-MurNAc (module M00995, complete in this genome)
1. D-Fructose 6-phosphate => D-Glucosamine 6-phosphate. L-Glutamine + D-Fructose 6-phosphate <=> L-Glutamate + D-Glucosamine 6-phosphate (R00768, EC 2.6.1.16). Catalysed by glutamine---fructose-6-phosphate transaminase (isomerizing): O159_05330.
2. D-Glucosamine 6-phosphate <=> alpha-D-Glucosamine 1-phosphate. alpha-D-Glucosamine 1-phosphate <=> D-Glucosamine 6-phosphate (R02060, EC 5.4.2.10). Catalysed by phosphoglucosamine mutase: O159_23250.
3. alpha-D-Glucosamine 1-phosphate => N-Acetyl-alpha-D-glucosamine 1-phosphate. Acetyl-CoA + alpha-D-Glucosamine 1-phosphate <=> CoA + N-Acetyl-alpha-D-glucosamine 1-phosphate (R05332, EC 2.3.1.157). Catalysed by bifunctional UDP-N-acetylglucosamine pyrophosphorylase / glucosamine-1-phosphate N-acetyltransferase: O159_07210.
4. N-Acetyl-alpha-D-glucosamine 1-phosphate => UDP-N-acetyl-alpha-D-glucosamine. UTP + N-Acetyl-alpha-D-glucosamine 1-phosphate <=> Diphosphate + UDP-N-acetyl-alpha-D-glucosamine (R00416, EC 2.7.7.23). Catalysed by bifunctional UDP-N-acetylglucosamine pyrophosphorylase / glucosamine-1-phosphate N-acetyltransferase: O159_07210.
5. UDP-N-acetyl-alpha-D-glucosamine => UDP-N-acetyl-3-(1-carboxyvinyl)-D-glucosamine. Phosphoenolpyruvate + UDP-N-acetyl-alpha-D-glucosamine <=> UDP-N-acetyl-3-(1-carboxyvinyl)-D-glucosamine + Orthophosphate (R00660, EC 2.5.1.7). Catalysed by UDP-N-acetylglucosamine 1-carboxyvinyltransferase: O159_09990.
6. UDP-N-acetyl-3-(1-carboxyvinyl)-D-glucosamine => UDP-N-acetylmuramate. UDP-N-acetylmuramate + NAD+ <=> UDP-N-acetyl-3-(1-carboxyvinyl)-D-glucosamine + NADH + H+ (R03191, EC 1.3.1.98). Catalysed by UDP-N-acetylmuramate dehydrogenase: O159_02710. Alternatively: UDP-N-acetylmuramate + NADP+ <=> UDP-N-acetyl-3-(1-carboxyvinyl)-D-glucosamine + NADPH + H+ (R03192, EC 1.3.1.98). Catalysed by UDP-N-acetylmuramate dehydrogenase: O159_02710.

UDP-Glc biosynthesis, Glc => UDP-Glc (module M00549, complete in this genome)
1. alpha-D-Glucose => alpha-D-Glucose 6-phosphate. ATP + alpha-D-Glucose <=> ADP + alpha-D-Glucose 6-phosphate (R01786, EC 2.7.1.2). Catalysed by glucokinase: O159_16460, O159_05940. Alternatively: Polyphosphate + alpha-D-Glucose <=> Polyphosphate + alpha-D-Glucose 6-phosphate (R02189, EC 2.7.1.63). Catalysed by polyphosphate glucokinase: O159_15920.
2. alpha-D-Glucose 6-phosphate <=> D-Glucose 1-phosphate. D-Glucose 1-phosphate <=> alpha-D-Glucose 6-phosphate (R00959, EC 5.4.2.2). Catalysed by phosphoglucomutase: O159_25680.
3. D-Glucose 1-phosphate <=> UDP-glucose. UTP + D-Glucose 1-phosphate <=> Diphosphate + UDP-glucose (R00289, EC 2.7.7.9). Catalysed by UTP--glucose-1-phosphate uridylyltransferase: O159_21010.

GDP-Man biosynthesis, Fru-6P => GDP-Man (module M01000, complete in this genome)
1. D-Fructose 6-phosphate <=> D-Mannose 6-phosphate. D-Mannose 6-phosphate <=> D-Fructose 6-phosphate (R00772, EC 5.3.1.8). Catalysed by mannose-6-phosphate isomerase: O159_06330.
2. D-Mannose 6-phosphate <=> D-Mannose 1-phosphate (R01818, EC 5.4.2.8). Catalysed by phosphomannomutase: O159_04760, O159_22540.
3. D-Mannose 1-phosphate <=> GDP-mannose. GTP + D-Mannose 1-phosphate <=> Diphosphate + GDP-mannose (R00885, EC 2.7.7.13). Catalysed by mannose-1-phosphate guanylyltransferase: O159_04640.

UDP-GlcA/GalA biosynthesis, UDP-Glc => UDP-GlcA => UDP-GalA (module M00999, complete in this genome)
1. UDP-glucose => UDP-glucuronate. UDP-glucose + H2O + 2 NAD+ <=> UDP-glucuronate + 2 NADH + 2 H+ (R00286, EC 1.1.1.22). Catalysed by UDPglucose 6-dehydrogenase: O159_23820.
2. UDP-glucuronate <=> UDP-D-galacturonate (R01385, EC 5.1.3.6). Catalysed by UDP-glucuronate 4-epimerase: O159_05100.

Further reactions
1,6-Anhydro-N-acetyl-beta-muramate => N-Acetylmuramic acid 6-phosphate. ATP + 1,6-Anhydro-N-acetyl-beta-muramate + H2O <=> ADP + N-Acetylmuramic acid 6-phosphate (R12755, EC 2.7.1.170). Catalysed by anhydro-N-acetylmuramic acid kinase: O159_25980.
alpha-D-Galactose 1-phosphate <=> UDP-alpha-D-galactose. UDP-glucose + alpha-D-Galactose 1-phosphate <=> D-Glucose 1-phosphate + UDP-alpha-D-galactose (R00955, EC 2.7.7.12). Catalysed by UDPglucose--hexose-1-phosphate uridylyltransferase: O159_06290.
UDP-glucose <=> UDP-alpha-D-galactose (R00291, EC 5.1.3.2). Catalysed by UDP-glucose 4-epimerase: O159_06350, O159_05070.
D-Glucosamine 6-phosphate => D-Fructose 6-phosphate. D-Glucosamine 6-phosphate + H2O <=> D-Fructose 6-phosphate + Ammonia (R00765, EC 3.5.99.6). Catalysed by glucosamine-6-phosphate deaminase: O159_05780.
UDP-N-acetyl-alpha-D-glucosamine <=> UDP-N-acetyl-D-mannosamine (R00420, EC 5.1.3.14). Catalysed by UDP-N-acetylglucosamine 2-epimerase (non-hydrolysing): O159_03010.
N-Acetyl-D-mannosamine 6-phosphate <=> N-Acetyl-D-glucosamine 6-phosphate. N-Acetyl-D-glucosamine 6-phosphate <=> N-Acetyl-D-mannosamine 6-phosphate (R02087, EC 5.1.3.9). Catalysed by N-acylglucosamine-6-phosphate 2-epimerase: O159_28630.
N-Acetyl-D-glucosamine 6-phosphate => D-Glucosamine 6-phosphate. N-Acetyl-D-glucosamine 6-phosphate + H2O <=> D-Glucosamine 6-phosphate + Acetate (R02059, EC 3.5.1.25). Catalysed by N-acetylglucosamine-6-phosphate deacetylase: O159_05890.
Chitobiose => N-Acetyl-D-glucosamine. Chitobiose + H2O <=> 2 N-Acetyl-D-glucosamine (R00022, EC 3.2.1.52). Catalysed by beta-N-acetylhexosaminidase: O159_25990; hexosaminidase: O159_06170.
N-Acetylmuramic acid 6-phosphate <=> N-Acetyl-D-glucosamine 6-phosphate. (R)-Lactate + N-Acetyl-D-glucosamine 6-phosphate <=> N-Acetylmuramic acid 6-phosphate + H2O (R08555, EC 4.2.1.126). Catalysed by N-acetylmuramic acid 6-phosphate etherase: O159_07360.
alpha-D-Glucose 6-phosphate <=> beta-D-Fructose 6-phosphate (R02740, EC 5.3.1.9). Catalysed by glucose-6-phosphate isomerase: O159_12720.
alpha-D-Glucose 6-phosphate <=> D-Fructose 6-phosphate (R13199, EC 5.3.1.9). Catalysed by glucose-6-phosphate isomerase: O159_12720.
D-Glucose 1-phosphate <=> ADP-glucose. ATP + D-Glucose 1-phosphate <=> Diphosphate + ADP-glucose (R00948, EC 2.7.7.27). Catalysed by glucose-1-phosphate adenylyltransferase: O159_12900.
D-Fructose => D-Fructose 6-phosphate. ATP + D-Fructose <=> ADP + D-Fructose 6-phosphate (R00760, EC 2.7.1.4). Catalysed by fructokinase: O159_02580.

Other genes on the map
O159_19880: lipopolysaccharide biosynthesis protein [K13020; EC 1.1.1.335]
O159_05210: polysaccharide biosynthesis protein [K15894; EC 4.2.1.115]

Modules complete in this genome
UDP-Glc biosynthesis, Glc => UDP-Glc (M00549)
UDP-GlcNAc biosynthesis, prokaryotes, Fru-6P => UDP-GlcNAc (M00909)
UDP-MurNAc biosynthesis, Fru-6P => UDP-MurNAc (M00995)
UDP-GlcA/GalA biosynthesis, UDP-Glc => UDP-GlcA => UDP-GalA (M00999)
GDP-Man biosynthesis, Fru-6P => GDP-Man (M01000)
